P2_A5 (Mvgnu/glyclact): Iron uptake and metabolism
Organism: an organism or community that the file does not name
5 reactions and 3 genes.
The model file names no subsystems; reactions are grouped by the subsystem or pathway that their identifiers have in BiGG, VMH, KEGG or MetaCyc, so a group may be only a fragment of its pathway.

- ATP [cytosol] + Fe(III)dicitrate [periplasm] + H2O [cytosol] -> ADP [cytosol] + Fe(III)dicitrate [cytosol] + H+ [cytosol] + Phosphate [cytosol]. Iron transport from ferric dicitrate via ABC system  periplasm, encoded by AIJAFFKC_00594 or AIJAFFKC_01339.
- Ferrypyoverdine P putida KT2440 specific [extracellular space] + H+ [periplasm] -> Ferrypyoverdine P putida KT2440 specific [periplasm] + H+ [cytosol]. Ferrypioverdine  Pputida specific  Ton dependent transport, no gene assigned.
- 2 Ferrypyoverdine P putida KT2440 specific + Reduced pyrroloquinoline-quinone <-> 2 Fe2+ + 2 H+ + Pyrroloquinoline-quinone + 2 Pyoverdine P putida specific in the periplasm. Ferrypyoverdine  dissociation reduction  Pputida specific, no gene assigned.
- ATP [cytosol] + H2O [cytosol] + Pyoverdine P putida specific [periplasm] -> ADP [cytosol] + H+ [cytosol] + Phosphate [cytosol] + Pyoverdine P putida specific [extracellular space]. Pyoverdine export system, encoded by AIJAFFKC_00502.
- Iron (Fe3+) + Pyoverdine P putida specific <-> Ferrypyoverdine P putida KT2440 specific in the extracellular space. Ferripyoverdine complex formation  P putida KT2440 specific, spontaneous (no gene).

Genes: AIJAFFKC_00594, AIJAFFKC_01339, AIJAFFKC_00502